Pathway: Tryptophan metabolism - Wolbachia endosymbiont of Liriomyza huidobrensis wLhui
KEGG pathway wenl00380
Organism: Wolbachia endosymbiont of Liriomyza huidobrensis wLhui (Prokaryotes > Bacteria > Alphaproteobacteria > Rickettsiales)
Genes are placed on KEGG's reference pathway by orthology. The organism may not use every step.
Only part of this genome's gene assignments is listed here.
Class: Metabolism > Amino acid metabolism

## Reactions
* 2-Oxoadipate => Glutaryl-CoA. 2-Oxoadipate + CoA + NAD+ <=> Glutaryl-CoA + CO2 + NADH + H+ (R01933, EC 1.2.1.-). Catalysed by dihydrolipoyl dehydrogenase: lpdA (ACFDSB_00405), lpdA (ACFDSB_01840).
